Pyruvate metabolism in an organism or community that the file does not name
Subsystem of SRR9222072.asm1 (Gibbons-Lab/2021_microbiome_course_data), a genome-scale metabolic model of an organism or community that the file does not name. It holds 14 reactions and 21 genes.
The model file names no subsystems; reactions are grouped by the subsystem or pathway that their identifiers have in BiGG, VMH, KEGG or MetaCyc, so a group may be only a fragment of its pathway.

- Acetate + ATP <-> Acetyl phosphate + ADP in the cytosol. Acetate kinase (EC 2.7.2.1, 2.7.2.15), encoded by k79_83_87.
- Acetyl-CoA + Phosphate <-> Acetyl phosphate + CoA in the cytosol. Phosphotransacetylase (EC 2.3.1.8), encoded by k79_37_46 or k79_87_28.
- L-Lactaldehyde + NAD+ <-> H+ + Methylglyoxal + NADH in the cytosol. Alcohol dehydrogenase (L-lactaldehyde) (EC 1.1.1.21, 1.1.1.6, 1.1.1.78), encoded by k79_31_6.
- H2O + Methylglyoxal + NAD+ -> 2 H+ + NADH + Pyruvate in the cytosol. PANO, encoded by k79_44_63.
- D-Lactate + NAD+ <-> H+ + NADH + Pyruvate in the cytosol. D-lactate dehydrogenase (EC 1.1.1.28), encoded by k79_31_10.
- CoA + Pyruvate -> Acetyl-CoA + Formate in the cytosol. Pyruvate formate lyase (EC 2.3.1.54), encoded by k79_104_187 or k79_87_40 or k79_87_41 or (k79_87_40 and k79_87_41).
- Acetaldehyde + CoA + NAD+ <-> Acetyl-CoA + H+ + NADH in the cytosol. Acetaldehyde dehydrogenase (acetylating) (EC 1.2.1.10), encoded by k79_28_32 or k79_37_14 or k79_90_80.
- CoA + Flavodoxin (oxidized) - obsolete + H+ + Pyruvate -> Acetyl-CoA + CO2 + Flavodoxin (reduced) - obsolete in the cytosol. Pyruvate flavodoxin oxidoreductase (EC 1.2.7.-, 1.2.7.1), encoded by k79_28_101.
- Acetol cytosol + H+ + NADPH -> (S)-Propane-1,2-diol + NADP+ in the cytosol. Aldose reductase (acetol), encoded by k79_31_20 or k79_37_14 or k79_60_102.
- L-Lactate <-> D-Lactate in the cytosol. Lactate racemase (EC 5.1.2.1), encoded by k79_50_94.
- ATP [cytosol] + H2O [cytosol] + Sodium [cytosol] -> ADP [cytosol] + H+ [cytosol] + Sodium [extracellular space] + Phosphate [cytosol]. Sodium transport out via ABC system (EC 3.6.3.15, 3.6.3.7), encoded by k79_118_16 or k79_29_18.
- H+ + Oxaloacetate -> CO2 + Pyruvate in the cytosol. Oxaloacetate decarboxylase (EC 1.1.1.38, 1.1.1.40, 4.1.1.3), encoded by k79_109_52 or k79_37_46.
- Acetaldehyde + H+ + NADH <-> Ethanol + NAD+ in the cytosol. Alcohol dehydrogenase  reverse rxn  acetaldehyde   ethanol (EC 1.1.1.1, 1.1.1.71), encoded by k79_121_67.
- Ethanol + NAD+ <-> Acetaldehyde + H+ + NADH in the cytosol. Alcohol dehydrogenase (ethanol) (EC 1.1.1.1, 1.1.1.71), encoded by k79_121_67 or k79_28_32 or k79_37_14 or k79_77_9 or k79_90_80.

Genes: k79_28_32, k79_37_14, k79_90_80, k79_83_87, k79_31_6, k79_121_67, k79_77_9, k79_31_20, k79_60_102, k79_31_10, k79_50_94, k79_118_16, k79_29_18, k79_109_52, k79_37_46, k79_44_63, k79_104_187, k79_87_40, k79_87_41, k79_28_101, k79_87_28